(bigg2-saur)-(iSB619).seqplus (SystemsBioinformatics/metadraft), a genome-scale metabolic model of an organism or community that the file does not name: subsystems with one or two reactions

Pantothenate and CoA Biosynthesis
1. Pantothenate synthase (PANTS), EC 6.3.2.1
   Beta-Alanine + (R)-Pantoate + ATP -> (R)-Pantothenate + Diphosphate + H+ + AMP  (cytosol)
   Genes: SA_RS13685

Folate Metabolism
1. 6-pyruvoyltetrahydropterin synthase (PTHPS), EC 4.2.3.12
   2-Amino-4-hydroxy-6-(erythro-1,2,3-trihydroxypropyl)dihydropteridine triphosphate -> Inorganic triphosphate + 6-Pyruvoyl-5,6,7,8-tetrahydropterin  (cytosol)
   Genes: SA_RS03795

NAD Biosynthesis
1. NAPRTase (NAPRT), EC 2.4.2.11
   5-Phospho-alpha-D-ribose 1-diphosphate + H+ + Nicotinate <-> Diphosphate + Nicotinate D-ribonucleotide  (cytosol)
   Genes: SA_RS09925

Urea Cycle
1. N-acetyl-g-glutamyl-phosphate reductase (AGPR), EC 1.2.1.38
   Phosphate + N-Acetyl-L-glutamate 5-semialdehyde + NADP+ <-> NADPH + H+ + N-Acetyl-L-glutamyl 5-phosphate  (cytosol)
   Genes: SA_RS01065

Starch and Sucrose Metabolism
1. Beta-fructofuranosidase (FFSD), EC 3.2.1.26
   H2O + Sucrose 6-phosphate -> D-Glucose 6-phosphate + D-Fructose  (cytosol)
   Genes: SA_RS10600
2. Sucrose hydrolyzing enzyme (SUCR), EC 2.4.1.10, 2.4.1.4, 2.4.1.9
   H2O + Sucrose -> D-Glucose + D-Fructose  (cytosol)
   Genes: SA_RS10600

Glycolysis/Gluconeogenesis
1. 6-phospho-beta-glucosidase (6PHBG), EC 3.2.1.86
   H2O + Salicin 6-phosphate -> D-Glucose 6-phosphate + 2-(Hydroxymethyl)phenol  (cytosol)
   Genes: SA_RS01500
2. Indole 3 pyruvate decarboxylase (INDPYRD), EC 4.1.1.43, 4.1.1.74
   Indolepyruvate + H+ <-> CO2 + Indole 3 acetaldehyde  (cytosol)
   Genes: SA_RS01085

Threonine and Lysine Metabolism
1. Lysine decarboxylase (LYSDC), EC 4.1.1.18
   H+ + L-Lysine -> CO2 + 1,5-Diaminopentane  (cytosol)
   Genes: SA_RS02530

Quinone Biosynthesis
1. Isochorismate synthase (ICHORS), EC 5.4.4.2
   Chorismate <-> Isochorismate  (cytosol)
   Genes: SA_RS05080
2. O-succinylbenzoate-CoA synthase (SUCBZS), EC 4.2.1.113
   2-Succinyl-6-hydroxy-2,4-cyclohexadiene-1-carboxylate -> H2O + O-Succinylbenzoate  (cytosol)
   Genes: SA_RS09080

Alternate Carbon Metabolism
1. Mannitol-1-phosphate 5-dehydrogenase (M1PD), EC 1.1.1.17
   D-Mannitol 1-phosphate + NAD+ <-> H+ + D-Fructose 6-phosphate + NADH  (cytosol)
   Genes: SA_RS11265
2. Phosphoglycerate dehydrogenase (PGCD), EC 1.1.1.95
   NAD+ + 3-Phospho-D-glycerate -> 3-Phosphohydroxypyruvate + H+ + NADH  (cytosol)
   Genes: SA_RS08705

Central Metabolism
1. Succinate-semialdehyde dehydrogenase (NADP) (SSALy), EC 1.2.1.16, 1.2.1.79
   Succinic semialdehyde + NADP+ + H2O -> NADPH + Succinate + 2 H+  (cytosol)
   Genes: SA_RS11060
2. ATP synthase (four protons for one ATP) (ATPS4r), EC 3.6.3.14
   Phosphate [cytosol] + ADP [cytosol] + 4 H+ [extracellular space] <-> H2O [cytosol] + ATP [cytosol] + 3 H+ [cytosol]
   Genes: SA_RS10995 and SA_RS11000 and SA_RS10965 and SA_RS10960 and SA_RS10985 and SA_RS10980 and SA_RS10970 and SA_RS10990 and SA_RS10975

Peptidoglycan Metabolism
1. Phospho-N-acetylmuramoyl-pentapeptide-transferase (meso-2,6-diaminopimelate) (PAPPT3), EC 2.7.8.13
   Undecaprenyl phosphate + UDP-N-acetylmuramoyl-L-alanyl-D-glutamyl-meso-2,6-diaminopimeloyl-D-alanyl-D-alanine -> UMP + Undecaprenyl-diphospho-N-acetylmuramoyl-L-alanyl-D-glutamyl-meso-2,6-diaminopimeloyl-D-alanyl-D-alanine  (cytosol)
   Genes: SA_RS05840
2. UDP-N-acetylmuramoyl-L-alanyl-D-glutamate synthetase (UAMAGS), EC 6.3.2.9
   D-Glutamate + UDP-N-acetylmuramoyl-L-alanine + ATP -> UDP-N-acetylmuramoyl-L-alanyl-D-glutamate + Phosphate + ADP + H+  (cytosol)
   Genes: SA_RS05845

Arginine and Proline Metabolism
1. Arginine decarboxylase (ARGDC), EC 4.1.1.19
   H+ + L-Arginine -> Agmatine + CO2  (cytosol)
   Genes: SA_RS02530

Alanine and Aspartate Metabolism
1. D-alanine-D-alanine ligase (reversible) (ALAALAr), EC 6.3.2.4
   ATP + 2 D-Alanine <-> Phosphate + D-Alanyl-D-alanine + ADP + H+  (cytosol)
   Genes: SA_RS10855
2. UDP-N-acetylmuramoyl-L-alanyl-D-glutamyl-meso-2,6-diaminopimeloyl-D-alanyl-D-alanine synthetase (UGMDDS), EC 6.3.2.10
   D-Alanyl-D-alanine + UDP-N-acetylmuramoyl-L-alanyl-D-gamma-glutamyl-meso-2,6-diaminopimelate + ATP -> ADP + Phosphate + H+ + UDP-N-acetylmuramoyl-L-alanyl-D-glutamyl-meso-2,6-diaminopimeloyl-D-alanyl-D-alanine  (cytosol)
   Genes: SA_RS10850

Methane Metabolism
1. Alcohol dehydrogenase (methanol) (ALCD1), EC 1.1.1.244
   Methanol + NAD+ <-> H+ + NADH + Formaldehyde  (cytosol)
   Genes: SA_RS06645

Energy Metabolism
1. L-alanine dehydrogenase (ALAD_L), EC 1.4.1.1
   L-Alanine + H2O + NAD+ -> Pyruvate + Ammonium + H+ + NADH  (cytosol)
   Genes: SA_RS07210 or SA_RS08620

Fatty Acid  Biosynthesis
1. Malonyl-CoA-ACP transacylase (MCOATA), EC 2.3.1.-, 2.3.1.0, 2.3.1.39
   Acyl carrier protein + Malonyl-CoA <-> CoA + Malonyl-[acyl-carrier protein]  (cytosol)
   Genes: SA_RS06080